D-Glutamine and D-glutamate metabolism in Erysipelotrichaceae bacterium 5 2 54FAA / [Eubacterium] sp. 3 1 31 (metagenomic species pangenome msp_0334)
Subsystem of Gut microbiome atlas model msp_0334, a genome-scale metabolic model of Erysipelotrichaceae bacterium 5 2 54FAA / [Eubacterium] sp. 3 1 31 (metagenomic species pangenome msp_0334). It holds 3 reactions.
The model file names no subsystems; reactions are grouped by the subsystem or pathway that their identifiers have in BiGG, VMH, KEGG or MetaCyc, so a group may be only a fragment of its pathway.

- L-Glutamate <-> D-Glutamate in the cytosol. L-Glutamate racemase (EC 5.1.1.3), no gene assigned.
- ATP + D-Glutamate + UDP-N-acetylmuramoyl-L-alanine -> ADP + Phosphate + H+ + UDP-N-acetylmuramoyl-L-alanyl-D-glutamate in the cytosol. UDP-N-acetylmuramoyl-L-alanine:D-glutamate ligase(ADP-forming) (EC 6.3.2.9), no gene assigned.
- ATP + L-Alanine + UDP-MurNAc -> ADP + Phosphate + H+ + UDP-N-acetylmuramoyl-L-alanine in the cytosol. UDP-N-acetylmuramate:L-alanine ligase (ADP-forming) (EC 6.3.2.8), no gene assigned.